One subsystem of Phenylobacterium-zucineum (paromita98/RECONSTRUCTION-OF-GENOME-SCALE-METABOLIC-MODEL), a genome-scale metabolic model of Phenylobacterium zucineum: 3 reactions and 2 genes.

- Chorismate -> Prephenate in the cytosol. Chorismate pyruvatemutase (EC 5.4.99.5), no gene assigned.
- Oxaloacetate + Pretyrosine <-> L-Aspartate + Prephenate in the cytosol. L-arogenate:2-oxoglutarate aminotransferase (EC 2.6.1.78), encoded by NC_011144_1_1853966_1852809 or NC_011144_1_2597668_2598834.
- 2-Oxoglutarate + Pretyrosine <-> L-Glutamate + Prephenate in the cytosol. L-arogenate:2-oxoglutarate aminotransferase (EC 2.6.1.79), encoded by NC_011144_1_2597668_2598834.

Genes: NC_011144_1_1853966_1852809, NC_011144_1_2597668_2598834

Subsystem: L-tyrosine biosynthesis III